# Lysine degradation - Pantoea sp. SO10
KEGG pathway pans00310
Organism: Pantoea sp. SO10 (Prokaryotes > Bacteria > Enterobacteria > Pantoea)
Genes are placed on KEGG's reference pathway by orthology. The organism may not use every step.
Class: Metabolism > Amino acid metabolism

Reactions
5-Oxopentanoate <=> Glutarate. 5-Oxopentanoate + NAD+ + H2O <=> Glutarate + NADH + H+ (R02401, EC 1.2.1.20). Catalysed by succinate-semialdehyde dehydrogenase / glutarate-semialdehyde dehydrogenase: FCN45_07145, FCN45_17315.
Crotonoyl-CoA => (S)-3-Hydroxybutanoyl-CoA. (S)-3-Hydroxybutanoyl-CoA <=> Crotonoyl-CoA + H2O (R03026, EC 4.2.1.17). Catalysed by 3-hydroxyacyl-CoA dehydrogenase / enoyl-CoA hydratase / 3-hydroxybutyryl-CoA epimerase: fadJ (FCN45_13470); 3-hydroxyacyl-CoA dehydrogenase / enoyl-CoA hydratase / 3-hydroxybutyryl-CoA epimerase / enoyl-CoA isomerase: fadB (FCN45_01015).
(S)-3-Hydroxybutanoyl-CoA <=> Acetoacetyl-CoA. (S)-3-Hydroxybutanoyl-CoA + NAD+ <=> Acetoacetyl-CoA + NADH + H+ (R01975, EC 1.1.1.35). Catalysed by 3-hydroxyacyl-CoA dehydrogenase / enoyl-CoA hydratase / 3-hydroxybutyryl-CoA epimerase: fadJ; 3-hydroxyacyl-CoA dehydrogenase / enoyl-CoA hydratase / 3-hydroxybutyryl-CoA epimerase / enoyl-CoA isomerase: fadB.
L-Lysine <=> D-Lysine (R00460, EC 5.1.1.10). Catalysed by amino-acid racemase: FCN45_21055.
2-Oxoadipate => (R)-2-Hydroxyglutarate. 2-Oxoadipate + Oxygen <=> (R)-2-Hydroxyglutarate + CO2 (R13011, EC 1.13.11.93). Catalysed by 2-oxoadipate dioxygenase/decarboxylase: FCN45_10020.
(R)-2-Hydroxyglutarate <=> 2-Oxoglutarate (R13036, EC 1.1.-.-). Catalysed by (R)-2-hydroxyglutarate dehydrogenase: FCN45_08655.
[Dihydrolipoyllysine-residue succinyltransferase] S-glutaryldihydrolipoyllysine => Glutaryl-CoA. Glutaryl-CoA + Enzyme N6-(dihydrolipoyl)lysine <=> CoA + [Dihydrolipoyllysine-residue succinyltransferase] S-glutaryldihydrolipoyllysine (R02571, EC 2.3.1.61). Catalysed by 2-oxoglutarate dehydrogenase E2 component (dihydrolipoamide succinyltransferase): odhB (FCN45_05860).
Enzyme N6-(dihydrolipoyl)lysine => Enzyme N6-(lipoyl)lysine. Enzyme N6-(dihydrolipoyl)lysine + NAD+ <=> Enzyme N6-(lipoyl)lysine + NADH + H+ (R07618, EC 1.8.1.4). Catalysed by dihydrolipoyl dehydrogenase: lpdA (FCN45_03540).
L-Lysine => Cadaverine. L-Lysine <=> Cadaverine + CO2 (R00462, EC 4.1.1.18). Catalysed by lysine decarboxylase: FCN45_03890.
